Cardiolipin Biosynthesis CL(10:0/15:1(9Z)/18:0/27:1(9Z)) (SMP0004300, PW005098)

Organism: Saccharomyces cerevisiae
Category: Metabolic

Summary
The biosynthesis of cardiolipin (CL) begins in the endoplasmic reticulum. Glycerone phosphate interacts with an NADPH resulting in the release of NADP and glycerol 3-phosphate. Glycerol 3-phosphate reacts with glycerol-3-phosphate O-acyltransferase resulting in the release of 1-acyl-sn-glycerol 3-phosphate (lysophosphatidic acid or LysoPA). The resulting compound reacts with an acyl-CoA via lysophosphatidate acyltransferase, resulting in the release of a phosphatidic acid (PA or 1,2-diacyl-sn-glycerol 3-phosphate). Phosphatidic acid is transported to the mitochondrial outer membrane. Once in, it gets transported into the mitochondrial inner membrane. The phosphatidic acid reacts with cytidine triphosphate through a phosphatidate cytidyltransferase resulting in the release of a CDP-diacylglycerol (CDP-DG). The resulting compound reacts with a glycerol 3-phosphate through a CDP-diacylglycerol-glycerol-3-phosphate 3-phosphatidyltransferase resulting in the release of cytidine monophosphate and phosphatidylglycerophosphate (PGP). PGP reacts with phosphatidylglycerophosphatase GEP4 resulting in the release of phosphatidylglycerol (PG). PG reacts with a CDP-DG through a cardiolipin synthase resulting in the release of CL and cytidine monophosphate. Cardiolipin remodelling begins with the removal of an acyl chain to form 1-monolysocardiolipin (1-MLCL) via the lipase Cld1p. This is followed by the enzyme Taz1p transferring an acyl chain from a phospholipid (e.g. phosphatidylcholine) to reform cardiolipin.

Reactions
1. Hydrogen Ion + Glycerone phosphate + NADPH => NADP + Glycerol 3-phosphate
2. (2E)-Hexadecenoyl-CoA + Glycerol 3-phosphate => Coenzyme A + 1-palmitoylglycerol 3-phosphate; catalyst: Glycerol-3-phosphate O-acyltransferase (GPT2, SCT1)
3. Palmityl-CoA + 1-palmitoylglycerol 3-phosphate => Coenzyme A + PA(10:0/15:1(9Z)); catalyst: oleoyl-CoA: lysophosphatidate acyltransferase (LOA1, ALE1, TGL4, SLC1, TGL5)
4. Transport: PA(10:0/15:1(9Z)) [Endoplasmic Reticulum] => PA(10:0/15:1(9Z)) [Mitochondrial Outer Membrane]; transporter: ERMES COMPLEX (MMM1, MDM12, MDM10, MDM34)
5. Transport: PA(10:0/15:1(9Z)) [Mitochondrial Outer Membrane] => PA(10:0/15:1(9Z)) [Inner Membrane]; transporter: Ups1/Mdm35p heterodimer (UPS1, MDM35)
6. Cytidine triphosphate + PA(10:0/15:1(9Z)) + Hydrogen Ion => Pyrophosphate + CDP-DG(10:0/15:1(9Z)); catalyst: Phosphatidate cytidylyltransferase (CDS1, TAM41); EC 2.7.7.41
7. Glycerol 3-phosphate + CDP-DG(10:0/15:1(9Z)) => Cytidine monophosphate + PGP(16:0/16:0) + Hydrogen Ion; catalyst: CDP-diacylglycerol--glycerol-3-phosphate 3-phosphatidyltransferase (PGS1); EC 2.7.8.5
8. Water + PGP(16:0/16:0) => PG(16:0/16:0) + Phosphate; catalyst: Phosphatidylglycerophosphatase GEP4, mitochondrial (GEP4); EC 3.1.3.27
9. CDP-DG(18:0/27:1(9Z)) + PG(16:0/16:0) => Cytidine monophosphate + Hydrogen Ion + CL(10:0/15:1(9Z)/18:0/27:1(9Z)); catalyst: Cardiolipin synthase (CMP-forming) (CRD1); EC 2.7.8.41
10. CL(10:0/15:1(9Z)/18:0/27:1(9Z)) => CL(10:0/15:1(9Z)/18:0/27:1(9Z)) (the change is not specified)
11. CL(10:0/15:1(9Z)/18:0/27:1(9Z)) => 1-MLCL(0:0/10:0/15:1(9Z)/18:0); catalyst: lipase Cldp1 (CENPK1137D_3078)
12. 1-MLCL(0:0/10:0/15:1(9Z)/18:0) => 2-MLCL(10:0/15:1(9Z)/18:0/0:0)
13. 2-MLCL(10:0/15:1(9Z)/18:0/0:0) => 2-MLCL(10:0/15:1(9Z)/18:0/0:0) (the change is not specified)
14. 2-MLCL(10:0/15:1(9Z)/18:0/0:0) => CL(10:0/15:1(9Z)/18:0/27:1(9Z)); catalyst: transacylase Taz1p (CENPK1137D_1833)

Proteins
Glycerol-3-phosphate O-acyltransferase 2 (GPT2, P36148); Glycerol-3-phosphate O-acyltransferase 1 (SCT1, P32784); acyl-CoA:lyso-phospholipid acyltransferase (ALE1, Q08548); Probable 1-acyl-sn-glycerol-3-phosphate acyltransferase (SLC1, P33333); Lipase 4 (TGL4, P36165); Lysophosphatidic acid:oleoyl-CoA acyltransferase 1 (LOA1, Q06508); Lipase 5 (TGL5, Q12043); CDP-diacylglycerol--glycerol-3-phosphate 3-phosphatidyltransferase (PGS1, P25578); Phosphatidate cytidylyltransferase, mitochondrial (TAM41, P53230); Phosphatidylglycerophosphatase GEP4, mitochondrial (GEP4, P38812); Protein UPS1, mitochondrial (UPS1, Q05776); Mitochondrial distribution and morphology protein 34 (MDM34, P53083); Phosphatidate cytidylyltransferase (CDS1, P38221); Mitochondrial distribution and morphology protein 35 (MDM35, O60200); Maintenance of mitochondrial morphology protein 1 (MMM1, P41800); Mitochondrial distribution and morphology protein 10 (MDM10, P18409); Mitochondrial distribution and morphology protein 12 (MDM12, Q92328); Cardiolipin synthase (CMP-forming) (CRD1, Q07560); lipase Cldp1 (CENPK1137D_3078, N1P9W4); transacylase Taz1p (CENPK1137D_1833, N1NWI7)

Metabolites
(2E)-Hexadecenoyl-CoA; 1-MLCL(0:0/10:0/15:1(9Z)/18:0); 1-palmitoylglycerol 3-phosphate; 2-MLCL(10:0/15:1(9Z)/18:0/0:0); CDP-DG(10:0/15:1(9Z)); CDP-DG(18:0/27:1(9Z)); CL(10:0/15:1(9Z)/18:0/27:1(9Z)); Coenzyme A; Cytidine monophosphate; Cytidine triphosphate; Glycerol 3-phosphate; Glycerone phosphate; Hydrogen Ion; NADP; NADPH; PA(10:0/15:1(9Z)); PG(16:0/16:0); PGP(16:0/16:0); Palmityl-CoA; Phosphate; Pyrophosphate; Water